KBase model GCF_000192745.1: Alanine, aspartate and glutamate metabolism
Organism: Polymorphum gilvum SL003B-26A1
15 reactions and 23 genes.
The model file names no subsystems; reactions are grouped by the subsystem or pathway that their identifiers have in BiGG, VMH, KEGG or MetaCyc, so a group may be only a fragment of its pathway.

1. L-Aspartic acid:oxygen oxidoreductase (deaminating) (rxn00262_c0), EC 1.4.3.16, 1.4.3.2
   H2O + O2 + L-Aspartate → NH3 + H2O2 + Oxaloacetate  (cytosol)
   Genes: SL003B_RS16840
   KEGG R00357

2. L-Aspartate:2-oxoglutarate aminotransferase (rxn00260_c0), EC 2.6.1.1
   2-Oxoglutarate + L-Aspartate ⇌ L-Glutamate + Oxaloacetate  (cytosol)
   Genes: SL003B_RS16250 and SL003B_RS15095 and SL003B_RS16405 and SL003B_RS13415 and SL003B_RS06320
   KEGG R00355

3. L-glutamine:D-fructose-6-phosphate isomerase (deaminating) (rxn00555_c0), EC 2.6.1.16
   L-Glutamine + D-fructose-6-phosphate ⇌ L-Glutamate + D-Glucosamine phosphate  (cytosol)
   Genes: SL003B_RS11770
   KEGG R00768

4. (S)-1-pyrroline-5-carboxylate:NAD+ oxidoreductase (rxn00503_c0), EC 1.5.1.12
   2 H2O + NAD + 1-Pyrroline-5-carboxylate ⇌ NADH + L-Glutamate + H+  (cytosol)
   Genes: SL003B_RS18665
   KEGG R00707

5. L-Glutamate:NAD+ oxidoreductase (deaminating) (rxn00182_c0), EC 1.4.1.2, 1.4.1.3, 1.4.1.4
   H2O + NAD + L-Glutamate ⇌ NADH + NH3 + 2-Oxoglutarate + H+  (cytosol)
   Genes: SL003B_RS00765
   KEGG R00243

6. 4-Aminobutanoate:2-oxoglutarate aminotransferase (rxn01204_c0), EC 2.6.1.19
   2-Oxoglutarate + GABA ⇌ L-Glutamate + 4-Oxobutanoate  (cytosol)
   Genes: SL003B_RS13340 and SL003B_RS03660
   KEGG R01648

7. L-Glutamate:ammonia ligase (ADP-forming) (rxn00187_c0), EC 6.3.1.2
   ATP + NH3 + L-Glutamate → ADP + Phosphate + L-Glutamine + H+  (cytosol)
   Genes: SL003B_RS10420
   KEGG R00253

8. L-aspartate:L-glutamine amido-ligase (AMP-forming) (rxn00416_c0), EC 6.3.5.4
   H2O + ATP + L-Aspartate + L-Glutamine → PPi + AMP + L-Glutamate + 2 H+ + L-Asparagine  (cytosol)
   Genes: SL003B_RS13300
   KEGG R00578

9. L-Glutamate:NADP+ oxidoreductase (deaminating) (rxn00184_c0), EC 1.4.1.3, 1.4.1.4
   H2O + NADP + L-Glutamate ⇌ NADPH + NH3 + 2-Oxoglutarate + H+  (cytosol)
   Genes: SL003B_RS11485
   KEGG R00248

10. L-Glutamate:NADP+ oxidoreductase (transaminating) (rxn00085_c0), EC 1.4.1.13
   NADP + 2 L-Glutamate ⇌ NADPH + 2-Oxoglutarate + L-Glutamine + H+  (cytosol)
   Genes: SL003B_RS04305 and SL003B_RS04300
   KEGG R00114

11. L-Glutamine amidohydrolase (rxn00189_c0), EC 3.5.1.2, 3.5.1.38, 6.3.5.4
   H2O + L-Glutamine → NH3 + L-Glutamate  (cytosol)
   Genes: SL003B_RS13845
   KEGG R00256

12. Succinate-semialdehyde:NADP+ oxidoreductase (rxn00509_c0), EC 1.2.1.16, 1.2.1.79
   H2O + NADP + 4-Oxobutanoate → NADPH + Succinate + 2 H+  (cytosol)
   Genes: SL003B_RS14105 and SL003B_RS03665 and SL003B_RS05235
   KEGG R00714

13. L-Alanine:NAD+ oxidoreductase (deaminating) (rxn00278_c0), EC 1.4.1.1
   H2O + NAD + L-Alanine ⇌ NADH + NH3 + Pyruvate + H+  (cytosol)
   Genes: SL003B_RS07255
   KEGG R00396

14. L-Citrulline:L-aspartate ligase (AMP-forming) (rxn01434_c0), EC 6.3.4.5
   ATP + L-Aspartate + Citrulline ⇌ PPi + AMP + 2 H+ + L-Argininosuccinate  (cytosol)
   Genes: SL003B_RS01145
   KEGG R01954

15. 2-(Nomega-L-arginino)succinate arginine-lyase (fumarate-forming) (rxn00802_c0), EC 4.3.2.1
   L-Argininosuccinate ⇌ L-Arginine + Fumarate  (cytosol)
   Genes: SL003B_RS00635
   KEGG R01086

Genes: SL003B_RS14105, SL003B_RS03665, SL003B_RS05235, SL003B_RS16840, SL003B_RS13300, SL003B_RS00635, SL003B_RS11770, SL003B_RS18665, SL003B_RS00765, SL003B_RS13340, SL003B_RS03660, SL003B_RS10420, SL003B_RS13845, SL003B_RS11485, SL003B_RS07255, SL003B_RS16250, SL003B_RS15095, SL003B_RS16405, SL003B_RS13415, SL003B_RS06320, SL003B_RS01145, SL003B_RS04305, SL003B_RS04300